Biosynthesis of secondary metabolites - Sphingobium chlorophenolicum (part 2 of 3)
KEGG pathway sch01110
Organism: Sphingobium chlorophenolicum (Prokaryotes > Bacteria > Alphaproteobacteria > Sphingobium)
Genes are placed on KEGG's reference pathway by orthology. The organism may not use every step.

## Ubiquinone biosynthesis, prokaryotes, chorismate (+ polyprenyl-PP) => ubiquinol (module M00117, partly present)
7) 2-Methoxy-6-all-trans-polyprenyl-1,4-benzoquinol <=> 5-Methoxy-2-methyl-3-(all-trans-polyprenyl)benzene-1,4-diol. S-Adenosyl-L-methionine + 2-Methoxy-6-all-trans-polyprenyl-1,4-benzoquinol <=> S-Adenosyl-L-homocysteine + 5-Methoxy-2-methyl-3-(all-trans-polyprenyl)benzene-1,4-diol (R09737, EC 2.1.1.201). Catalysed by demethylmenaquinone methyltransferase / 2-methoxy-6-polyprenyl-1,4-benzoquinol methylase: Sphch_2915.
8) 5-Methoxy-2-methyl-3-(all-trans-polyprenyl)benzene-1,4-diol <=> 3-Demethylubiquinol. 5-Methoxy-2-methyl-3-(all-trans-polyprenyl)benzene-1,4-diol + Reduced acceptor + Oxygen <=> 3-Demethylubiquinol + Acceptor + H2O (R12067, EC 1.14.99.60). Catalysed by 3-demethoxyubiquinol 3-hydroxylase: Sphch_1908.
9) 3-Demethylubiquinol <=> Ubiquinol. S-Adenosyl-L-methionine + 3-Demethylubiquinol <=> S-Adenosyl-L-homocysteine + Ubiquinol (R12657, EC 2.1.1.64). Catalysed by 2-polyprenyl-6-hydroxyphenyl methylase / 3-demethylubiquinone-9 3-methyltransferase: Sphch_1614.

## Siroheme biosynthesis, glutamyl-tRNA => siroheme (module M00846, partly present)
1) L-Glutamyl-tRNA(Glu) <=> (S)-4-Amino-5-oxopentanoate. Reaction R04109. No gene is listed for this step.
2) (S)-4-Amino-5-oxopentanoate <=> 5-Aminolevulinate. Reaction R02272. No gene is listed for this step.
3) 5-Aminolevulinate <=> Porphobilinogen. Reaction R00036 (Sphch_1094), as in step 2 of module M00868.
4) Porphobilinogen <=> Hydroxymethylbilane. Reaction R00084 (Sphch_2327), as in step 3 of module M00868.
5) Hydroxymethylbilane <=> Uroporphyrinogen III. Reaction R03165 (Sphch_2328), as in step 4 of module M00868.
6) Uroporphyrinogen III <=> Precorrin 2. 2 S-Adenosyl-L-methionine + Uroporphyrinogen III <=> 2 S-Adenosyl-L-homocysteine + Precorrin 2 (R03194, EC 2.1.1.107). Catalysed by uroporphyrin-III C-methyltransferase / precorrin-2 dehydrogenase / sirohydrochlorin ferrochelatase: Sphch_1730; uroporphyrin-III C-methyltransferase: Sphch_0279, Sphch_1717.
7) Precorrin 2 <=> Sirohydrochlorin. Precorrin 2 + NAD+ <=> Sirohydrochlorin + NADH + H+ (R03947, EC 1.3.1.76). Catalysed by uroporphyrin-III C-methyltransferase / precorrin-2 dehydrogenase / sirohydrochlorin ferrochelatase: Sphch_1730.
8) Sirohydrochlorin <=> Siroheme. Siroheme + 2 H+ <=> Fe2+ + Sirohydrochlorin (R02864, EC 4.99.1.4). Catalysed by uroporphyrin-III C-methyltransferase / precorrin-2 dehydrogenase / sirohydrochlorin ferrochelatase: Sphch_1730.

## Ornithine-ammonia cycle (module M00978, partly present)
1) Ammonia <=> L-Glutamine. ATP + L-Glutamate + Ammonia <=> ADP + Orthophosphate + L-Glutamine (R00253, EC 6.3.1.2). Catalysed by glutamine synthetase: Sphch_1004.
2) L-Glutamine <=> Carbamoyl phosphate. 2 ATP + L-Glutamine + HCO3- + H2O <=> 2 ADP + Orthophosphate + L-Glutamate + Carbamoyl phosphate (R00575, EC 6.3.5.5). Catalysed by carbamoyl-phosphate synthase large subunit: Sphch_0543, Sphch_2177; carbamoyl-phosphate synthase small subunit: Sphch_0540.
3) Carbamoyl phosphate <=> L-Citrulline. Carbamoyl phosphate + L-Ornithine <=> Orthophosphate + L-Citrulline (R01398, EC 2.1.3.3). Catalysed by ornithine carbamoyltransferase: Sphch_2663.
4) L-Citrulline <=> N-(L-Arginino)succinate. ATP + L-Citrulline + L-Aspartate <=> AMP + Diphosphate + N-(L-Arginino)succinate (R01954, EC 6.3.4.5). Catalysed by argininosuccinate synthase: Sphch_2601.
5) N-(L-Arginino)succinate <=> L-Arginine. N-(L-Arginino)succinate <=> Fumarate + L-Arginine (R01086, EC 4.3.2.1). Catalysed by argininosuccinate lyase: Sphch_1733.
6) L-Arginine <=> CO2 + Ammonia. Reaction R13308. No gene is listed for this step.

## Pantothenate biosynthesis, valine/L-aspartate => pantothenate (module M00119, partly present)
1) L-Valine <=> 3-Methyl-2-oxobutanoic acid. Reaction R01214 (Sphch_2020), as in step 5 of module M00019.
2) 3-Methyl-2-oxobutanoic acid <=> 2-Dehydropantoate. 5,10-Methylenetetrahydrofolate + 3-Methyl-2-oxobutanoic acid + H2O <=> Tetrahydrofolate + 2-Dehydropantoate (R01226, EC 2.1.2.11). Catalysed by 3-methyl-2-oxobutanoate hydroxymethyltransferase: Sphch_0058.
3) 2-Dehydropantoate <=> (R)-Pantoate. (R)-Pantoate + NADP+ <=> 2-Dehydropantoate + NADPH + H+ (R02472, EC 1.1.1.169). Catalysed by 2-dehydropantoate 2-reductase: Sphch_0685.
4) New starting compound: L-Aspartate <=> beta-Alanine. Reaction R00489. No gene is listed for this step.
5) (R)-Pantoate + beta-Alanine <=> Pantothenate. ATP + (R)-Pantoate + beta-Alanine <=> AMP + Diphosphate + Pantothenate (R02473, EC 6.3.2.1). Catalysed by pantoate--beta-alanine ligase: Sphch_2221.

## Phenylalanine biosynthesis, chorismate => phenylpyruvate => phenylalanine (module M00024, partly present)
1) Chorismate <=> Prephenate (R01715, EC 5.4.99.5). Catalysed by chorismate mutase: Sphch_1398.
2) Prephenate <=> Phenylpyruvate. Prephenate <=> Phenylpyruvate + H2O + CO2 (R01373, EC 4.2.1.51). Catalysed by prephenate dehydratase: Sphch_2836.
3) Phenylpyruvate <=> L-Phenylalanine. L-Phenylalanine + 2-Oxoglutarate <=> Phenylpyruvate + L-Glutamate (R00694, EC 2.6.1.1, 2.6.1.9). Catalysed by aspartate aminotransferase: Sphch_1556; histidinol-phosphate aminotransferase: Sphch_1603, Sphch_1604, Sphch_2349.

## Trehalose biosynthesis, D-glucose-1P => trehalose (module M00565, partly present)
1) D-Glucose 1-phosphate <=> ADP-glucose. ATP + D-Glucose 1-phosphate <=> Diphosphate + ADP-glucose (R00948, EC 2.7.7.27). Catalysed by glucose-1-phosphate adenylyltransferase: Sphch_0586.
2) ADP-glucose <=> Amylose. ADP-glucose + Amylose <=> ADP + Amylose (R02421, EC 2.4.1.21). Catalysed by starch synthase: Sphch_0587.
3) Amylose <=> Starch (R02110, EC 2.4.1.18). Catalysed by 1,4-alpha-glucan branching enzyme: Sphch_0585.
4) Starch <=> Maltodextrin. Reaction R11261. No gene is listed for this step.
5) Maltodextrin <=> 1-alpha-D-[(1->4)-alpha-D-Glucosyl](n-1)-alpha-D-glucopyranoside. Reaction R01824. No gene is listed for this step.
6) 1-alpha-D-[(1->4)-alpha-D-Glucosyl](n-1)-alpha-D-glucopyranoside <=> alpha,alpha-Trehalose. Reaction R11256. No gene is listed for this step.

## C10-C20 isoprenoid biosynthesis, bacteria (module M00364, partly present)
1) Dimethylallyl diphosphate + Isopentenyl diphosphate <=> Geranyl diphosphate. Dimethylallyl diphosphate + Isopentenyl diphosphate <=> Diphosphate + Geranyl diphosphate (R01658, EC 2.5.1.1). Catalysed by farnesyl diphosphate synthase: Sphch_1308.
2) Geranyl diphosphate + Isopentenyl diphosphate <=> trans,trans-Farnesyl diphosphate. Geranyl diphosphate + Isopentenyl diphosphate <=> Diphosphate + trans,trans-Farnesyl diphosphate (R02003, EC 2.5.1.10). Catalysed by farnesyl diphosphate synthase: Sphch_1308.
3) trans,trans-Farnesyl diphosphate + Isopentenyl diphosphate <=> Geranylgeranyl diphosphate. Reaction R02061. No gene is listed for this step.

## Lutein biosynthesis, plants, lycopene => lutein (module M01040, partly present)
1) Lycopene <=> delta-Carotene. Reaction R06963. No gene is listed for this step.
2) delta-Carotene <=> alpha-Carotene (R06962, EC 5.5.1.19). Catalysed by lycopene beta-cyclase: Sphch_1944.
3) alpha-Carotene <=> Zeinoxanthin. alpha-Carotene + 2 Reduced ferredoxin + H+ + Oxygen <=> Zeinoxanthin + 2 Oxidized ferredoxin + H2O (R07530, EC 1.14.15.24). Catalysed by beta-carotene 3-hydroxylase: Sphch_2465.
4) Zeinoxanthin <=> Lutein. Reaction R07531. No gene is listed for this step.

## Further reactions
* Delta7-Avenasterol <=> 5-Dehydroavenasterol. Delta7-Avenasterol + 2 Ferrocytochrome b5 + Oxygen + 2 H+ <=> 5-Dehydroavenasterol + 2 Ferricytochrome b5 + 2 H2O (R07486, EC 1.14.19.20). Catalysed by Delta7-sterol 5-desaturase: Sphch_2837.
* Episterol <=> 5-Dehydroepisterol. Episterol + 2 Ferrocytochrome b5 + Oxygen + 2 H+ <=> 5-Dehydroepisterol + 2 Ferricytochrome b5 + 2 H2O (R07491, EC 1.14.19.20). Catalysed by Delta7-sterol 5-desaturase: Sphch_2837.
* 3-Oxo-OPC8-CoA <=> OPC6-CoA. OPC6-CoA + Acetyl-CoA <=> CoA + 3-Oxo-OPC8-CoA (R07891, EC 2.3.1.16). Catalysed by acetyl-CoA acyltransferase: Sphch_0094, Sphch_0612, Sphch_2108, Sphch_2144, Sphch_3243, Sphch_3982, Sphch_3997, Sphch_4038.
* 3-Oxo-OPC6-CoA <=> OPC4-CoA. OPC4-CoA + Acetyl-CoA <=> CoA + 3-Oxo-OPC6-CoA (R07895, EC 2.3.1.16). Catalysed by acetyl-CoA acyltransferase: Sphch_0094, Sphch_0612, Sphch_2108, Sphch_2144, Sphch_3243, Sphch_3982, Sphch_3997, Sphch_4038.
* 3-Oxo-OPC4-CoA <=> (+)-7-Isojasmonic acid CoA. (+)-7-Isojasmonic acid CoA + Acetyl-CoA <=> CoA + 3-Oxo-OPC4-CoA (R07899, EC 2.3.1.16). Catalysed by acetyl-CoA acyltransferase: Sphch_0094, Sphch_0612, Sphch_2108, Sphch_2144, Sphch_3243, Sphch_3982, Sphch_3997, Sphch_4038.
* Acetyl-CoA <=> Acetoacetyl-CoA. 2 Acetyl-CoA <=> CoA + Acetoacetyl-CoA (R00238, EC 2.3.1.16, 2.3.1.9). Catalysed by acetyl-CoA C-acetyltransferase: Sphch_0180, Sphch_0756, Sphch_0995, Sphch_1080, Sphch_3054, Sphch_3248, Sphch_3386, Sphch_3497, Sphch_3506, Sphch_3670, Sphch_3830, Sphch_3834, Sphch_3883, Sphch_3885, Sphch_3931; acetyl-CoA acyltransferase: Sphch_0094, Sphch_0612, Sphch_2108, Sphch_2144, Sphch_3243, Sphch_3982, Sphch_3997, Sphch_4038.
* Acetoacetyl-CoA + Acetyl-CoA <=> (S)-3-Hydroxy-3-methylglutaryl-CoA. (S)-3-Hydroxy-3-methylglutaryl-CoA + CoA <=> Acetyl-CoA + H2O + Acetoacetyl-CoA (R01978, EC 2.3.3.10). Catalysed by hydroxymethylglutaryl-CoA synthase: Sphch_3831.
* 2-Phosphoglycolate <=> Glycolate. 2-Phosphoglycolate + H2O <=> Glycolate + Orthophosphate (R01334, EC 3.1.3.18). Catalysed by phosphoglycolate phosphatase: Sphch_0295, Sphch_1347.
* Hydrogen peroxide <=> Oxygen. 2 Hydrogen peroxide <=> Oxygen + 2 H2O (R00009, EC 1.11.1.6). Catalysed by catalase: Sphch_3012.
* Glycine <=> L-Serine. 5,10-Methylenetetrahydrofolate + Glycine + H2O <=> Tetrahydrofolate + L-Serine (R00945, EC 2.1.2.1). Catalysed by glycine hydroxymethyltransferase: Sphch_0626.
* Hydroxypyruvate <=> D-Glycerate. D-Glycerate + NAD+ <=> Hydroxypyruvate + NADH + H+ (R01388, EC 1.1.1.26). Catalysed by glyoxylate reductase: Sphch_1150.
* D-Glycerate <=> 3-Phospho-D-glycerate. ATP + D-Glycerate <=> ADP + 3-Phospho-D-glycerate (R01514, EC 2.7.1.31). Catalysed by D-glycerate 3-kinase: Sphch_2834.
* Glycine <=> Ammonia. Glycine + Tetrahydrofolate + NAD+ <=> 5,10-Methylenetetrahydrofolate + Ammonia + CO2 + NADH + H+ (R01221, EC 1.4.1.27). Catalysed by glycine cleavage system P protein (glycine dehydrogenase) subunit 1: Sphch_1411; glycine cleavage system P protein (glycine dehydrogenase) subunit 2: Sphch_1410; dihydrolipoyl dehydrogenase: Sphch_1064, Sphch_1350, Sphch_3288; glycine cleavage system T protein (aminomethyltransferase): Sphch_1413; glycine cleavage system H protein: Sphch_1412.
* Demethylmenaquinol <=> Menaquinol. Demethylmenaquinol + S-Adenosyl-L-methionine <=> Menaquinol + S-Adenosyl-L-homocysteine (R09736, EC 2.1.1.163). Catalysed by demethylmenaquinone methyltransferase / 2-methoxy-6-polyprenyl-1,4-benzoquinol methylase: Sphch_2915.
* D-Fructose 6-phosphate <=> D-Mannose 6-phosphate. D-Mannose 6-phosphate <=> D-Fructose 6-phosphate (R00772, EC 5.3.1.8). Catalysed by mannose-1-phosphate guanylyltransferase / mannose-6-phosphate isomerase: Sphch_1682; mannose-6-phosphate isomerase: Sphch_2706.
* D-Mannose 6-phosphate <=> D-Mannose 1-phosphate (R01818, EC 5.4.2.8). Catalysed by phosphomannomutase: Sphch_2218.
* D-Mannose 1-phosphate <=> GDP-mannose. GTP + D-Mannose 1-phosphate <=> Diphosphate + GDP-mannose (R00885, EC 2.7.7.13). Catalysed by mannose-1-phosphate guanylyltransferase / mannose-6-phosphate isomerase: Sphch_1682.
* Anthraniloyl-CoA <=> 2-Methylquinolin-4-ol. Anthraniloyl-CoA + 2 Malonyl-CoA <=> 2-Methylquinolin-4-ol + 3 CO2 + 3 CoA (R12049, EC 2.3.1.-). Catalysed by acyl carrier protein: Sphch_0323, Sphch_1242, Sphch_1404.
* Indoleglycerol phosphate <=> Indole. Indoleglycerol phosphate <=> Indole + D-Glyceraldehyde 3-phosphate (R02340, EC 4.2.1.20). Catalysed by tryptophan synthase alpha chain: Sphch_0666; tryptophan synthase beta chain: Sphch_0667.
* L-Methionine <=> S-Adenosyl-L-methionine. Orthophosphate + Diphosphate + S-Adenosyl-L-methionine <=> ATP + L-Methionine + H2O (R00177, EC 2.5.1.6). Catalysed by S-adenosylmethionine synthetase: Sphch_0189.
* Canthaxanthin <=> Phoenicoxanthin. Canthaxanthin + 2 Reduced ferredoxin + H+ + Oxygen <=> Phoenicoxanthin + 2 Oxidized ferredoxin + H2O (R07568, EC 1.14.15.24). Catalysed by beta-carotene 3-hydroxylase: Sphch_2465.
* Phoenicoxanthin <=> Astaxanthin. Phoenicoxanthin + 2 Reduced ferredoxin + H+ + Oxygen <=> Astaxanthin + 2 Oxidized ferredoxin + H2O (R07572, EC 1.14.15.24). Catalysed by beta-carotene 3-hydroxylase: Sphch_2465.
* L-Arogenate <=> L-Tyrosine. L-Arogenate + NAD+ <=> L-Tyrosine + CO2 + NADH + H+ (R00732, EC 1.3.1.43). Catalysed by cyclohexadieny/prephenate dehydrogenase: Sphch_2350.
* L-Arogenate <=> L-Phenylalanine. L-Arogenate <=> L-Phenylalanine + H2O + CO2 (R00691, EC 4.2.1.51). Catalysed by prephenate dehydratase: Sphch_2836.
* L-Glutamate + L-Cysteine => gamma-L-Glutamyl-L-cysteine. ATP + L-Glutamate + L-Cysteine <=> ADP + Orthophosphate + gamma-L-Glutamyl-L-cysteine (R00894, EC 6.3.2.2). Catalysed by glutamate---cysteine ligase: Sphch_2070.
* L-Histidine => Hercynine. L-Histidine + 3 S-Adenosyl-L-methionine + H+ <=> Hercynine + 3 S-Adenosyl-L-homocysteine (R01169, EC 2.1.1.44). Catalysed by L-histidine Nalpha-methyltransferase: Sphch_0040.
* trans,trans-Farnesyl diphosphate <=> di-trans,poly-cis-Undecaprenyl diphosphate. trans,trans-Farnesyl diphosphate + 8 Isopentenyl diphosphate <=> di-trans,poly-cis-Undecaprenyl diphosphate + 8 Diphosphate (R06447, EC 2.5.1.31). Catalysed by undecaprenyl diphosphate synthase: Sphch_1334.
* trans,trans-Farnesyl diphosphate <=> all-trans-Octaprenyl diphosphate. trans,trans-Farnesyl diphosphate + 5 Isopentenyl diphosphate <=> all-trans-Octaprenyl diphosphate + 5 Diphosphate (R09248, EC 2.5.1.90). Catalysed by octaprenyl-diphosphate synthase: Sphch_1399.
* Acyl-carrier protein + Malonyl-CoA <=> Malonyl-[acyl-carrier protein]. Malonyl-CoA + Acyl-carrier protein <=> CoA + Malonyl-[acyl-carrier protein] (R01626, EC 2.3.1.39). Catalysed by [acyl-carrier-protein] S-malonyltransferase: Sphch_0320.
* Acetyl-CoA <=> Malonyl-CoA. ATP + Acetyl-CoA + HCO3- <=> ADP + Orthophosphate + Malonyl-CoA (R00742, EC 6.4.1.2). Catalysed by acetyl-CoA carboxylase, biotin carboxylase subunit: Sphch_1679; acetyl-CoA carboxylase carboxyl transferase subunit alpha: Sphch_1321; acetyl-CoA carboxylase carboxyl transferase subunit beta: Sphch_0665; acetyl-CoA carboxylase biotin carboxyl carrier protein: Sphch_1678.
* Acetaldehyde <=> Acetate. Acetaldehyde + NAD+ + H2O <=> Acetate + NADH + H+ (R00710, EC 1.2.1.3). Catalysed by aldehyde dehydrogenase (NAD+): Sphch_0462, Sphch_0986, Sphch_3249, Sphch_3619.
* Acetate <=> Acetyl-CoA. ATP + Acetate + CoA <=> AMP + Diphosphate + Acetyl-CoA (R00235, EC 6.2.1.1). Catalysed by acetyl-CoA synthetase: Sphch_2018, Sphch_3727.
* Propanoyl-CoA + Acetyl-CoA <=> 2-Methylacetoacetyl-CoA. Propanoyl-CoA + Acetyl-CoA <=> CoA + 2-Methylacetoacetyl-CoA (R00927, EC 2.3.1.16). Catalysed by acetyl-CoA acyltransferase: Sphch_0094, Sphch_0612, Sphch_2108, Sphch_2144, Sphch_3243, Sphch_3982, Sphch_3997, Sphch_4038.
* cis-beta-D-Glucosyl-2-hydroxycinnamate <=> cis-2-Hydroxycinnamate. cis-beta-D-Glucosyl-2-hydroxycinnamate + H2O <=> cis-2-Hydroxycinnamate + D-Glucose (R04998, EC 3.2.1.21). Catalysed by beta-glucosidase: Sphch_1289, Sphch_1290, Sphch_1564, Sphch_1862, Sphch_2775.
* Acetaldehyde <=> Acetate. Acetaldehyde + NADP+ + H2O <=> Acetate + NADPH + H+ (R00711, EC 1.2.1.-). Catalysed by aldehyde dehydrogenase: Sphch_4198.
* Malonyl-CoA <=> Dodecanoyl-[acyl-carrier protein]. Malonyl-CoA + Acetyl-CoA <=> Dodecanoyl-[acyl-carrier protein] (R11671). Catalysed by 3-oxoacyl-[acyl-carrier protein] reductase: Sphch_0322, Sphch_0607, Sphch_3566, Sphch_3974; enoyl-[acyl-carrier protein] reductase I: Sphch_1955; [acyl-carrier-protein] S-malonyltransferase: Sphch_0320.
* L-Aspartate <=> Oxaloacetate. L-Aspartate + 2-Oxoglutarate <=> Oxaloacetate + L-Glutamate (R00355, EC 2.6.1.1). Catalysed by aspartate aminotransferase: Sphch_1556.
* Oxaloacetate <=> Phosphoenolpyruvate. ATP + Oxaloacetate <=> ADP + Phosphoenolpyruvate + CO2 (R00341, EC 4.1.1.49). Catalysed by phosphoenolpyruvate carboxykinase (ATP): Sphch_1622.
* Pyruvate <=> Phosphoenolpyruvate. ATP + Pyruvate + H2O <=> AMP + Phosphoenolpyruvate + Orthophosphate (R00199, EC 2.7.9.2). Catalysed by pyruvate, water dikinase: Sphch_0901.
* Pyruvate <=> Phosphoenolpyruvate. ATP + Pyruvate <=> ADP + Phosphoenolpyruvate (R00200, EC 2.7.1.40). Catalysed by pyruvate kinase: Sphch_2867.
* Pyruvate <=> Acetyl-CoA. Pyruvate + CoA + NAD+ <=> Acetyl-CoA + CO2 + NADH + H+ (R00209, EC 1.2.1.104). Catalysed by pyruvate dehydrogenase E1 component subunit alpha: Sphch_0553, Sphch_3731; pyruvate dehydrogenase E1 component subunit beta: Sphch_0554, Sphch_3732; pyruvate dehydrogenase E1 component: Sphch_3447; dihydrolipoyl dehydrogenase: Sphch_1064, Sphch_1350, Sphch_3288; pyruvate dehydrogenase E2 component (dihydrolipoyllysine-residue acetyltransferase): Sphch_1066, Sphch_3446, Sphch_3660.
* Feruloyl-CoA <=> 4-Hydroxy-3-methoxyphenyl-beta-hydroxypropanoyl-CoA. Feruloyl-CoA + H2O <=> 4-Hydroxy-3-methoxyphenyl-beta-hydroxypropanoyl-CoA (R05772, EC 4.1.2.61). Catalysed by feruloyl-CoA hydratase/lyase: Sphch_3903.
* 4-Hydroxy-3-methoxyphenyl-beta-hydroxypropanoyl-CoA <=> 4-Hydroxy-3-methoxy-benzaldehyde. 4-Hydroxy-3-methoxyphenyl-beta-hydroxypropanoyl-CoA <=> 4-Hydroxy-3-methoxy-benzaldehyde + Acetyl-CoA (R05773, EC 4.1.2.61). Catalysed by feruloyl-CoA hydratase/lyase: Sphch_3903.
* Sinapyl alcohol <=> Syringyl lignin (R03919, EC 1.11.1.21). Catalysed by catalase-peroxidase: Sphch_3504.
* Dopamine <=> 3,4-Dihydroxyphenylacetaldehyde. Dopamine + H2O + Oxygen <=> 3,4-Dihydroxyphenylacetaldehyde + Ammonia + Hydrogen peroxide (R04300, EC 1.4.3.4). Catalysed by monoamine oxidase: Sphch_3959, Sphch_3967.
* L-Tyrosine <=> 3-(4-Hydroxyphenyl)pyruvate. L-Tyrosine + 2-Oxoglutarate <=> 3-(4-Hydroxyphenyl)pyruvate + L-Glutamate (R00734, EC 2.6.1.1, 2.6.1.9). Catalysed by aspartate aminotransferase: Sphch_1556; histidinol-phosphate aminotransferase: Sphch_1603, Sphch_1604, Sphch_2349.
* Coniferyl alcohol <=> Guaiacyl lignin (R02596, EC 1.11.1.21). Catalysed by catalase-peroxidase: Sphch_3504.
* 4-Coumaryl alcohol <=> p-Hydroxyphenyl lignin (R04007, EC 1.11.1.21). Catalysed by catalase-peroxidase: Sphch_3504.
* all-trans-Neurosporene <=> beta-Zeacarotene (R04801, EC 5.5.1.19). Catalysed by lycopene beta-cyclase: Sphch_1944.
* Dimethylallyl diphosphate <=> tRNA containing 6-isopentenyladenosine. Dimethylallyl diphosphate + tRNA adenine <=> Diphosphate + tRNA containing 6-isopentenyladenosine (R01122, EC 2.5.1.75). Catalysed by tRNA dimethylallyltransferase: Sphch_0569.
* Dimethylallyl diphosphate <=> 1-Hydroxy-2-methyl-2-butenyl 4-diphosphate. Dimethylallyl diphosphate + 2 Oxidized ferredoxin + H2O <=> 1-Hydroxy-2-methyl-2-butenyl 4-diphosphate + 2 Reduced ferredoxin + 2 H+ (R08210, EC 1.17.7.4). Catalysed by 4-hydroxy-3-methylbut-2-en-1-yl diphosphate reductase: Sphch_1447.
* Menaquinone <=> Menaquinol. Menaquinone + H+ + NADH <=> Menaquinol + NAD+ (R02964, EC 1.6.5.2). Catalysed by NAD(P)H dehydrogenase (quinone): Sphch_0258, Sphch_2507.
* Isochorismate <=> Salicylate. Isochorismate <=> Salicylate + Pyruvate (R06602, EC 4.2.99.21). Catalysed by isochorismate pyruvate lyase: Sphch_0623.
* Phylloquinol <=> Phylloquinone. Phylloquinone + NADH + H+ <=> Phylloquinol + NAD+ (R03816, EC 1.6.5.2). Catalysed by NAD(P)H dehydrogenase (quinone): Sphch_0258, Sphch_2507.
* Diacetyl <=> (S)-Acetoin. Diacetyl + NADH + H+ <=> (S)-Acetoin + NAD+ (R09078, EC 1.1.1.304). Catalysed by meso-butanediol dehydrogenase / (S,S)-butanediol dehydrogenase / diacetyl reductase: Sphch_0158.
* 2-Oxoglutarate <=> Succinyl-CoA. 2-Oxoglutarate + CoA + NAD+ <=> Succinyl-CoA + CO2 + NADH + H+ (R08549, EC 1.2.1.105). Catalysed by 2-oxoglutarate dehydrogenase E1 component: Sphch_1352; dihydrolipoyl dehydrogenase: Sphch_1064, Sphch_1350, Sphch_3288; 2-oxoglutarate dehydrogenase E2 component (dihydrolipoamide succinyltransferase): Sphch_1351.
* L-Glutamate <=> 2-Oxoglutarate. 2 L-Glutamate + NADP+ <=> L-Glutamine + 2-Oxoglutarate + NADPH + H+ (R00114, EC 1.4.1.13). Catalysed by glutamate synthase (NADPH) large chain: Sphch_1900; glutamate synthase (NADPH) small chain: Sphch_1902.
* L-Glutamate <=> L-Glutamyl 5-phosphate. ATP + L-Glutamate <=> ADP + L-Glutamyl 5-phosphate (R00239, EC 2.7.2.11). Catalysed by glutamate 5-kinase: Sphch_2996.
* L-Glutamate <=> N-Acetyl-L-glutamate. Acetyl-CoA + L-Glutamate <=> CoA + N-Acetyl-L-glutamate (R00259, EC 2.3.1.1). Catalysed by glutamate N-acetyltransferase / amino-acid N-acetyltransferase: Sphch_0724.
* N-Acetyl-L-glutamate <=> N-Acetyl-L-glutamate 5-phosphate. ATP + N-Acetyl-L-glutamate <=> ADP + N-Acetyl-L-glutamate 5-phosphate (R02649, EC 2.7.2.8). Catalysed by acetylglutamate kinase: Sphch_2825.
* Uroporphyrinogen I <=> Coproporphyrinogen I. Uroporphyrinogen I <=> Coproporphyrinogen I + 4 CO2 (R04972, EC 4.1.1.37). Catalysed by uroporphyrinogen decarboxylase: Sphch_2223.
* Coproporphyrinogen III <=> Coproporphyrin III. Coproporphyrinogen III + 3 Oxygen <=> Coproporphyrin III + 3 Hydrogen peroxide (R04178, EC 1.3.3.15). Catalysed by protoporphyrinogen/coproporphyrinogen III oxidase: Sphch_0453.
* Heme <=> Heme O. Heme + H2O + trans,trans-Farnesyl diphosphate <=> Heme O + Diphosphate (R07411, EC 2.5.1.141). Catalysed by heme o synthase: Sphch_2457.
* Heme O <=> Heme A. Heme O + H2O + 2 Acceptor <=> Heme A + 2 Reduced acceptor (R07412, EC 1.17.99.9). Catalysed by heme a synthase: Sphch_0080.
* 3-Phospho-D-glycerate <=> 3-Phospho-D-glyceroyl phosphate. ATP + 3-Phospho-D-glycerate <=> ADP + 3-Phospho-D-glyceroyl phosphate (R01512, EC 2.7.2.3). Catalysed by phosphoglycerate kinase: Sphch_1194.
* 3-Phospho-D-glycerate <=> 3-Phosphonooxypyruvate. 3-Phospho-D-glycerate + NAD+ <=> 3-Phosphonooxypyruvate + NADH + H+ (R01513, EC 1.1.1.95). Catalysed by D-3-phosphoglycerate dehydrogenase / 2-oxoglutarate reductase: Sphch_1966.
* L-Serine <=> Pyruvate. L-Serine <=> Pyruvate + Ammonia (R00220, EC 4.3.1.17, 4.3.1.19). Catalysed by L-serine dehydratase: Sphch_0254; threonine dehydratase: Sphch_1219.
* L-Serine <=> O-Phospho-L-serine. O-Phospho-L-serine + H2O <=> L-Serine + Orthophosphate (R00582, EC 3.1.3.3). Catalysed by phosphoserine phosphatase: Sphch_0570.
* O-Phospho-L-serine <=> 3-Phosphonooxypyruvate. O-Phospho-L-serine + 2-Oxoglutarate <=> 3-Phosphonooxypyruvate + L-Glutamate (R04173, EC 2.6.1.52). Catalysed by phosphoserine aminotransferase: Sphch_1967.
* L-Cystathionine <=> L-Homocysteine. L-Cystathionine + H2O <=> L-Homocysteine + Ammonia + Pyruvate (R01286, EC 4.4.1.13). Catalysed by cysteine-S-conjugate beta-lyase: Sphch_2468.
* L-Homocysteine <=> L-Methionine. 5-Methyltetrahydrofolate + L-Homocysteine <=> Tetrahydrofolate + L-Methionine (R00946, EC 2.1.1.13). Catalysed by 5-methyltetrahydrofolate--homocysteine methyltransferase: Sphch_2811, Sphch_2812.
* 2-(2'-Methylthio)ethylmalic acid <=> 3-(2'-Methylthio)ethylmalic acid (R08620, EC 4.2.1.170). Catalysed by 3-isopropylmalate/(R)-2-methylmalate dehydratase large subunit: Sphch_2845, Sphch_3291, Sphch_3871.
* 2-Oxo-5-methylthiopentanoic acid <=> Homomethionine. 2-Oxo-5-methylthiopentanoic acid + L-Amino acid <=> Homomethionine + 2-Oxo acid (R08622, EC 2.6.1.-). Catalysed by branched-chain amino acid aminotransferase: Sphch_2020.
* 2-Phospho-D-glycerate <=> Phosphoenolpyruvate. 2-Phospho-D-glycerate <=> Phosphoenolpyruvate + H2O (R00658, EC 4.2.1.11). Catalysed by enolase 1/2/3: Sphch_0551.
* 2-Phospho-D-glycerate <=> 3-Phospho-D-glycerate (R01518, EC 5.4.2.11). Catalysed by 2,3-bisphosphoglycerate-dependent phosphoglycerate mutase: Sphch_1133; 2,3-bisphosphoglycerate-dependent phosphoglycerate mutase: Sphch_2560.
* Ammonia <=> L-Glutamine. L-Glutamine + H2O <=> L-Glutamate + Ammonia (R00256, EC 3.5.1.2, 6.3.5.5). Catalysed by glutaminase: Sphch_0646; carbamoyl-phosphate synthase large subunit: Sphch_0543, Sphch_2177; carbamoyl-phosphate synthase small subunit: Sphch_0540; phosphoribosylformylglycinamidine synthase subunit PurQ / glutaminase: Sphch_0394.
* L-Proline <=> (S)-1-Pyrroline-5-carboxylate. L-Proline + NAD+ <=> (S)-1-Pyrroline-5-carboxylate + NADH + H+ (R01248, EC 1.5.1.2). Catalysed by pyrroline-5-carboxylate reductase: Sphch_1374.
* L-Proline <=> (S)-1-Pyrroline-5-carboxylate. L-Proline + NADP+ <=> (S)-1-Pyrroline-5-carboxylate + NADPH + H+ (R01251, EC 1.5.1.2). Catalysed by pyrroline-5-carboxylate reductase: Sphch_1374.
* L-Proline <=> (S)-1-Pyrroline-5-carboxylate. L-Proline + Quinone <=> (S)-1-Pyrroline-5-carboxylate + Hydroquinone (R01253, EC 1.5.5.2). Catalysed by RHH-type transcriptional regulator, proline utilization regulon repressor / proline dehydrogenase / delta 1-pyrroline-5-carboxylate dehydrogenase: Sphch_3483.
* ATP + Glycerol <=> ADP + sn-Glycerol 3-phosphate (R00847, EC 2.7.1.30). Catalysed by glycerol kinase: Sphch_2878.
* Links D-Glyceraldehyde and D-Glycerate. D-Glyceraldehyde + NAD+ + H2O <=> D-Glycerate + NADH + H+ (R01752, EC 1.2.1.3). Catalysed by aldehyde dehydrogenase (NAD+): Sphch_0462, Sphch_0986, Sphch_3249, Sphch_3619.
* CDP-diacylglycerol <=> Phosphatidylserine. CDP-diacylglycerol + L-Serine <=> CMP + Phosphatidylserine (R01800, EC 2.7.8.8). Catalysed by CDP-diacylglycerol---serine O-phosphatidyltransferase: Sphch_1340.
* Phosphatidylserine <=> Phosphatidylethanolamine. Phosphatidylserine <=> Phosphatidylethanolamine + CO2 (R02055, EC 4.1.1.65). Catalysed by phosphatidylserine decarboxylase: Sphch_1341.
* Phosphatidate <=> CDP-diacylglycerol. CTP + Phosphatidate <=> Diphosphate + CDP-diacylglycerol (R01799, EC 2.7.7.41). Catalysed by phosphatidate cytidylyltransferase: Sphch_1333.
* Phosphatidate <=> 1-Acyl-sn-glycerol 3-phosphate. Phosphatidate + CoA <=> 1-Acyl-sn-glycerol 3-phosphate + Acyl-CoA (R02241, EC 2.3.1.51). Catalysed by 1-acyl-sn-glycerol-3-phosphate acyltransferase: Sphch_2351.
* Phosphatidylethanolamine <=> Phosphatidyl-N-methylethanolamine. S-Adenosyl-L-methionine + Phosphatidylethanolamine <=> S-Adenosyl-L-homocysteine + Phosphatidyl-N-methylethanolamine (R02056, EC 2.1.1.17). Catalysed by phosphatidylethanolamine/phosphatidyl-N-methylethanolamine N-methyltransferase: Sphch_1070.
